A KEGG organism pathway
Organism: Wolbachia endosymbiont of Oryzaephilus surinamensis (Prokaryotes > Bacteria > Alphaproteobacteria > Wolbachia) (part 2 of 3)
Projected from a reference pathway through KEGG orthologs, so not all of it need apply to this organism.

## Reaction sequence 15 (genes listed for only part of it)
5) 2,3,4,5-Tetrahydrodipicolinate <=> N-Succinyl-2-L-amino-6-oxoheptanedioate. Succinyl-CoA + 2,3,4,5-Tetrahydrodipicolinate + H2O <=> CoA + N-Succinyl-2-L-amino-6-oxoheptanedioate (R04365, EC 2.3.1.117). Catalysed by 2,3,4,5-tetrahydropyridine-2,6-dicarboxylate N-succinyltransferase: dapD (MJ631_06875).
6) N-Succinyl-2-L-amino-6-oxoheptanedioate <=> N-Succinyl-LL-2,6-diaminoheptanedioate. N-Succinyl-LL-2,6-diaminoheptanedioate + 2-Oxoglutarate <=> N-Succinyl-2-L-amino-6-oxoheptanedioate + L-Glutamate (R04475, EC 2.6.1.17). Catalysed by acetylornithine/N-succinyldiaminopimelate aminotransferase: MJ631_07305, MJ631_07480.
7) N-Succinyl-LL-2,6-diaminoheptanedioate <=> LL-2,6-Diaminoheptanedioate. N-Succinyl-LL-2,6-diaminoheptanedioate + H2O <=> Succinate + LL-2,6-Diaminoheptanedioate (R02734, EC 3.5.1.18). Catalysed by succinyl-diaminopimelate desuccinylase: dapE (MJ631_06920).
8) LL-2,6-Diaminoheptanedioate <=> meso-2,6-Diaminoheptanedioate (R02735, EC 5.1.1.7). Catalysed by diaminopimelate epimerase: dapF (MJ631_05800).
9) meso-2,6-Diaminoheptanedioate <=> L-Lysine. Reaction R00451. No gene is listed for this step.

## Reaction sequence 16 (genes listed for only part of it)
1) GTP <=> 2,5-Diamino-6-(5-phospho-D-ribosylamino)pyrimidin-4(3H)-one. GTP + 4 H2O <=> Formate + 2,5-Diamino-6-(5-phospho-D-ribosylamino)pyrimidin-4(3H)-one + 2 Orthophosphate (R00425, EC 3.5.4.25). Catalysed by GTP cyclohydrolase II: MJ631_03720.
2) 2,5-Diamino-6-(5-phospho-D-ribosylamino)pyrimidin-4(3H)-one <=> 5-Amino-6-(5'-phosphoribosylamino)uracil. 2,5-Diamino-6-(5-phospho-D-ribosylamino)pyrimidin-4(3H)-one + H2O <=> 5-Amino-6-(5'-phosphoribosylamino)uracil + Ammonia (R03459, EC 3.5.4.26). Catalysed by diaminohydroxyphosphoribosylaminopyrimidine deaminase / 5-amino-6-(5-phosphoribosylamino)uracil reductase: ribD (MJ631_06220).
3) 5-Amino-6-(5'-phosphoribosylamino)uracil <=> 5-Amino-6-(5'-phospho-D-ribitylamino)uracil. 5-Amino-6-(5'-phospho-D-ribitylamino)uracil + NADP+ <=> 5-Amino-6-(5'-phosphoribosylamino)uracil + NADPH + H+ (R03458, EC 1.1.1.193). Catalysed by diaminohydroxyphosphoribosylaminopyrimidine deaminase / 5-amino-6-(5-phosphoribosylamino)uracil reductase: ribD.
4) 5-Amino-6-(5'-phospho-D-ribitylamino)uracil <=> 5-Amino-6-(1-D-ribitylamino)uracil. Reaction R07280. No gene is listed for this step.
5) New starting compound: D-Ribulose 5-phosphate <=> L-3,4-Dihydroxybutan-2-one 4-phosphate. D-Ribulose 5-phosphate <=> L-3,4-Dihydroxybutan-2-one 4-phosphate + Formate (R07281, EC 4.1.99.12). Catalysed by 3,4-dihydroxy 2-butanone 4-phosphate synthase: ribB (MJ631_04020).
6) 5-Amino-6-(1-D-ribitylamino)uracil + L-3,4-Dihydroxybutan-2-one 4-phosphate <=> 6,7-Dimethyl-8-(D-ribityl)lumazine. 5-Amino-6-(1-D-ribitylamino)uracil + L-3,4-Dihydroxybutan-2-one 4-phosphate <=> 6,7-Dimethyl-8-(D-ribityl)lumazine + 2 H2O + Orthophosphate (R04457, EC 2.5.1.78). Catalysed by 6,7-dimethyl-8-ribityllumazine synthase: MJ631_01985.
7) 6,7-Dimethyl-8-(D-ribityl)lumazine <=> Riboflavin. 2 6,7-Dimethyl-8-(D-ribityl)lumazine <=> Riboflavin + 5-Amino-6-(1-D-ribitylamino)uracil (R00066, EC 2.5.1.9). Catalysed by riboflavin synthase: MJ631_04345.
8) Riboflavin <=> FMN. ATP + Riboflavin <=> ADP + FMN (R00549, EC 2.7.1.26). Catalysed by riboflavin kinase / FMN adenylyltransferase: ribF (MJ631_00285).
9) FMN <=> FAD. ATP + FMN <=> Diphosphate + FAD (R00161, EC 2.7.7.2). Catalysed by riboflavin kinase / FMN adenylyltransferase: ribF.

## Reaction sequence 17 (genes listed for only part of it)
1) L-Glutamate <=> L-Glutamyl-tRNA(Glu). tRNA(Glu) + L-Glutamate + ATP <=> L-Glutamyl-tRNA(Glu) + Diphosphate + AMP (R05578, EC 6.1.1.17). Catalysed by glutamyl-tRNA synthetase: gltX (MJ631_02495), gltX (MJ631_06500).
2) L-Glutamyl-tRNA(Glu) <=> (S)-4-Amino-5-oxopentanoate. Reaction R04109. No gene is listed for this step.
3) (S)-4-Amino-5-oxopentanoate <=> 5-Aminolevulinate. Reaction R02272. No gene is listed for this step.
4) 5-Aminolevulinate <=> Porphobilinogen. 2 5-Aminolevulinate <=> Porphobilinogen + 2 H2O (R00036, EC 4.2.1.24). Catalysed by porphobilinogen synthase: hemB (MJ631_04550).
5) Porphobilinogen <=> Hydroxymethylbilane. 4 Porphobilinogen + H2O <=> Hydroxymethylbilane + 4 Ammonia (R00084, EC 2.5.1.61). Catalysed by hydroxymethylbilane synthase: hemC (MJ631_00390).
6) Hydroxymethylbilane <=> Uroporphyrinogen III. Hydroxymethylbilane <=> Uroporphyrinogen III + H2O (R03165, EC 4.2.1.75). Catalysed by uroporphyrinogen-III synthase: MJ631_04375.
7) Uroporphyrinogen III <=> Coproporphyrinogen III. Uroporphyrinogen III <=> Coproporphyrinogen III + 4 CO2 (R03197, EC 4.1.1.37). Catalysed by uroporphyrinogen decarboxylase: hemE (MJ631_06150).
8) Coproporphyrinogen III <=> Protoporphyrinogen IX. Coproporphyrinogen III + Oxygen <=> Protoporphyrinogen IX + 2 CO2 + 2 H2O (R03220, EC 1.3.3.3). Catalysed by coproporphyrinogen III oxidase: hemF (MJ631_05855).
9) Protoporphyrinogen IX <=> Protoporphyrin. Protoporphyrinogen IX + 3 Acceptor <=> Protoporphyrin + 3 Reduced acceptor (R12605, EC 1.3.99.-). Catalysed by protoporphyrinogen IX oxidase: hemJ (MJ631_02175).
10) Protoporphyrin <=> Heme. Protoporphyrin + Fe2+ <=> Heme + 2 H+ (R00310, EC 4.98.1.1). Catalysed by protoporphyrin/coproporphyrin ferrochelatase: hemH (MJ631_07465).

## Reaction sequence 18 (genes listed for only part of it)
1) Malonyl-[acyl-carrier protein] <=> Malonyl-[acp] methyl ester. Reaction R09543. No gene is listed for this step.
2) Malonyl-[acp] methyl ester <=> 3-Ketoglutaryl-[acp] methyl ester. Malonyl-[acp] methyl ester + Malonyl-[acyl-carrier protein] <=> 3-Ketoglutaryl-[acp] methyl ester + CO2 + Acyl-carrier protein (R10115, EC 2.3.1.179). Catalysed by 3-oxoacyl-[acyl-carrier-protein] synthase II: fabF.
3) 3-Ketoglutaryl-[acp] methyl ester <=> 3-Hydroxyglutaryl-[acp] methyl ester. 3-Ketoglutaryl-[acp] methyl ester + NADPH + H+ <=> 3-Hydroxyglutaryl-[acp] methyl ester + NADP+ (R10116, EC 1.1.1.100). Catalysed by 3-oxoacyl-[acyl-carrier protein] reductase: fabG.
4) 3-Hydroxyglutaryl-[acp] methyl ester <=> Enoylglutaryl-[acp] methyl ester. 3-Hydroxyglutaryl-[acp] methyl ester <=> Enoylglutaryl-[acp] methyl ester + H2O (R10117, EC 4.2.1.59). Catalysed by 3-hydroxyacyl-[acyl-carrier-protein] dehydratase: fabZ.
5) Enoylglutaryl-[acp] methyl ester <=> Glutaryl-[acp] methyl ester. Enoylglutaryl-[acp] methyl ester + NADPH + H+ <=> Glutaryl-[acp] methyl ester + NADP+ (R10118, EC 1.3.1.10). Catalysed by enoyl-[acyl-carrier protein] reductase I: MJ631_02275.
6) Glutaryl-[acp] methyl ester <=> 3-Ketopimeloyl-[acp] methyl ester. Glutaryl-[acp] methyl ester + Malonyl-[acyl-carrier protein] <=> 3-Ketopimeloyl-[acp] methyl ester + CO2 + Acyl-carrier protein (R10119, EC 2.3.1.179). Catalysed by 3-oxoacyl-[acyl-carrier-protein] synthase II: fabF.
7) 3-Ketopimeloyl-[acp] methyl ester <=> 3-Hydroxypimeloyl-[acp] methyl ester. 3-Ketopimeloyl-[acp] methyl ester + NADPH + H+ <=> 3-Hydroxypimeloyl-[acp] methyl ester + NADP+ (R10120, EC 1.1.1.100). Catalysed by 3-oxoacyl-[acyl-carrier protein] reductase: fabG.
8) 3-Hydroxypimeloyl-[acp] methyl ester <=> Enoylpimeloyl-[acp] methyl ester. 3-Hydroxypimeloyl-[acp] methyl ester <=> Enoylpimeloyl-[acp] methyl ester + H2O (R10121, EC 4.2.1.59). Catalysed by 3-hydroxyacyl-[acyl-carrier-protein] dehydratase: fabZ.
9) Enoylpimeloyl-[acp] methyl ester <=> Pimeloyl-[acyl-carrier protein] methyl ester. Enoylpimeloyl-[acp] methyl ester + NADPH + H+ <=> Pimeloyl-[acyl-carrier protein] methyl ester + NADP+ (R10122, EC 1.3.1.10). Catalysed by enoyl-[acyl-carrier protein] reductase I: MJ631_02275.
10) Pimeloyl-[acyl-carrier protein] methyl ester <=> Pimeloyl-[acyl-carrier protein]. Reaction R09725. No gene is listed for this step.

## Reaction sequence 19 (genes listed for only part of it)
1) GTP <=> 2,5-Diamino-6-(5-phospho-D-ribosylamino)pyrimidin-4(3H)-one. Reaction R00425 (MJ631_03720), as in step 1 of reaction sequence 16.
2) 2,5-Diamino-6-(5-phospho-D-ribosylamino)pyrimidin-4(3H)-one <=> Dihydroneopterin phosphate. Reaction R11072. No gene is listed for this step.
3) Dihydroneopterin phosphate <=> 7,8-Dihydroneopterin. Reaction R04621. No gene is listed for this step.
4) 7,8-Dihydroneopterin <=> 6-(Hydroxymethyl)-7,8-dihydropterin. 7,8-Dihydroneopterin <=> Glycolaldehyde + 6-(Hydroxymethyl)-7,8-dihydropterin (R03504, EC 4.1.2.25). Catalysed by 7,8-dihydroneopterin aldolase/epimerase/oxygenase: MJ631_06950.
5) 6-(Hydroxymethyl)-7,8-dihydropterin <=> 6-Hydroxymethyl-7,8-dihydropterin diphosphate. ATP + 6-(Hydroxymethyl)-7,8-dihydropterin <=> AMP + 6-Hydroxymethyl-7,8-dihydropterin diphosphate (R03503, EC 2.7.6.3). Catalysed by 2-amino-4-hydroxy-6-hydroxymethyldihydropteridine diphosphokinase / dihydropteroate synthase: folP (MJ631_06945).
6) From the product of step 4: 6-(Hydroxymethyl)-7,8-dihydropterin <=> Dihydropteroate. 6-(Hydroxymethyl)-7,8-dihydropterin + 4-Aminobenzoate <=> Dihydropteroate + H2O (R03066, EC 2.5.1.15). Catalysed by 2-amino-4-hydroxy-6-hydroxymethyldihydropteridine diphosphokinase / dihydropteroate synthase: folP.
7) From the product of step 5: 6-Hydroxymethyl-7,8-dihydropterin diphosphate <=> Dihydropteroate. 6-Hydroxymethyl-7,8-dihydropterin diphosphate + 4-Aminobenzoate <=> Diphosphate + Dihydropteroate (R03067, EC 2.5.1.15). Catalysed by 2-amino-4-hydroxy-6-hydroxymethyldihydropteridine diphosphokinase / dihydropteroate synthase: folP.
8) Dihydropteroate <=> Dihydrofolate. ATP + Dihydropteroate + L-Glutamate <=> ADP + Orthophosphate + Dihydrofolate (R02237, EC 6.3.2.12, 6.3.2.17). Catalysed by dihydrofolate synthase / folylpolyglutamate synthase: MJ631_05730.
9) Dihydrofolate <=> Tetrahydrofolate. Tetrahydrofolate + NAD+ <=> Dihydrofolate + NADH + H+ (R00936, EC 1.5.1.3). Catalysed by dihydrofolate reductase: MJ631_06940. Alternatively: Tetrahydrofolate + NADP+ <=> Dihydrofolate + NADPH + H+ (R00939, EC 1.5.1.3). Catalysed by dihydrofolate reductase: MJ631_06940.

## Reaction sequence 20 (genes listed for only part of it)
1) Oxaloacetate <=> Phosphoenolpyruvate. Reaction R00431 or R00726 or R00341. No gene is listed for this step.
2) Phosphoenolpyruvate <=> 2-Phospho-D-glycerate. 2-Phospho-D-glycerate <=> Phosphoenolpyruvate + H2O (R00658, EC 4.2.1.11). Catalysed by enolase 1/2/3: eno (MJ631_03050).
3) 2-Phospho-D-glycerate <=> 3-Phospho-D-glycerate (R01518, EC 5.4.2.12). Catalysed by 2,3-bisphosphoglycerate-independent phosphoglycerate mutase: gpmI (MJ631_06805).
4) 3-Phospho-D-glycerate <=> 3-Phospho-D-glyceroyl phosphate. Reaction R01512 (MJ631_06180), as in step 2 of reaction sequence 14.
5) 3-Phospho-D-glyceroyl phosphate <=> D-Glyceraldehyde 3-phosphate. Reaction R01061 (gap), as in step 3 of reaction sequence 14.
6) D-Glyceraldehyde 3-phosphate <=> Glycerone phosphate. Reaction R01015 (MJ631_00130), as in step 4 of reaction sequence 14.
7) Glycerone phosphate + D-Glyceraldehyde 3-phosphate <=> D-Fructose 1,6-bisphosphate. Reaction R01068 (MJ631_04630), as in step 5 of reaction sequence 14.
8) D-Fructose 1,6-bisphosphate <=> D-Fructose 6-phosphate. Reaction R00762 (glpX), as in step 6 of reaction sequence 14.

## Reaction sequence 21 (genes listed for only part of it)
1) Chorismate <=> 4-Hydroxybenzoate. Reaction R01302. No gene is listed for this step.
2) 4-Hydroxybenzoate + all-trans-Polyprenyl diphosphate <=> 4-Hydroxy-3-polyprenylbenzoate. all-trans-Polyprenyl diphosphate + 4-Hydroxybenzoate <=> 4-Hydroxy-3-polyprenylbenzoate + Diphosphate (R05000, EC 2.5.1.39). Catalysed by 4-hydroxybenzoate polyprenyltransferase: ubiA (MJ631_01930).
3) 4-Hydroxy-3-polyprenylbenzoate <=> 2-Polyprenylphenol. 2-Polyprenylphenol + CO2 <=> 4-Hydroxy-3-polyprenylbenzoate (R04985, EC 4.1.1.98). Catalysed by 4-hydroxy-3-polyprenylbenzoate decarboxylase: MJ631_00225; flavin prenyltransferase: MJ631_07495.
4) 2-Polyprenylphenol <=> 2-Polyprenyl-6-hydroxyphenol. Reaction R08768. No gene is listed for this step.
5) 2-Polyprenyl-6-hydroxyphenol <=> 2-Polyprenyl-6-methoxyphenol. 2-Polyprenyl-6-hydroxyphenol + S-Adenosyl-L-methionine <=> 2-Polyprenyl-6-methoxyphenol + S-Adenosyl-L-homocysteine (R08769, EC 2.1.1.222). Catalysed by 2-polyprenyl-6-hydroxyphenyl methylase / 3-demethylubiquinone-9 3-methyltransferase: MJ631_02420.
6) 2-Polyprenyl-6-methoxyphenol <=> 2-Methoxy-6-all-trans-polyprenyl-1,4-benzoquinol. 2-Polyprenyl-6-methoxyphenol + Oxygen <=> 2-Methoxy-6-all-trans-polyprenyl-1,4-benzoquinol + H2O (R12658, EC 1.14.13.-). Catalysed by 2-octaprenyl-6-methoxyphenol hydroxylase: ubiH (MJ631_03075).
7) 2-Methoxy-6-all-trans-polyprenyl-1,4-benzoquinol <=> 5-Methoxy-2-methyl-3-(all-trans-polyprenyl)benzene-1,4-diol. S-Adenosyl-L-methionine + 2-Methoxy-6-all-trans-polyprenyl-1,4-benzoquinol <=> S-Adenosyl-L-homocysteine + 5-Methoxy-2-methyl-3-(all-trans-polyprenyl)benzene-1,4-diol (R09737, EC 2.1.1.201). Catalysed by demethylmenaquinone methyltransferase / 2-methoxy-6-polyprenyl-1,4-benzoquinol methylase: ubiE (MJ631_03875).
8) 5-Methoxy-2-methyl-3-(all-trans-polyprenyl)benzene-1,4-diol <=> 3-Demethylubiquinol. 5-Methoxy-2-methyl-3-(all-trans-polyprenyl)benzene-1,4-diol + Reduced acceptor + Oxygen <=> 3-Demethylubiquinol + Acceptor + H2O (R12067, EC 1.14.99.60). Catalysed by 3-demethoxyubiquinol 3-hydroxylase: MJ631_05105.
9) 3-Demethylubiquinol <=> Ubiquinol. S-Adenosyl-L-methionine + 3-Demethylubiquinol <=> S-Adenosyl-L-homocysteine + Ubiquinol (R12657, EC 2.1.1.64). Catalysed by 2-polyprenyl-6-hydroxyphenyl methylase / 3-demethylubiquinone-9 3-methyltransferase: MJ631_02420.

## Reaction sequence 22 (genes listed for only part of it)
1) D-Glyceraldehyde 3-phosphate + Pyruvate <=> 1-Deoxy-D-xylulose 5-phosphate. Reaction R05636. No gene is listed for this step.
2) 1-Deoxy-D-xylulose 5-phosphate <=> 2-C-Methyl-D-erythritol 4-phosphate. 2-C-Methyl-D-erythritol 4-phosphate + NADP+ <=> 1-Deoxy-D-xylulose 5-phosphate + NADPH + H+ (R05688, EC 1.1.1.267). Catalysed by 1-deoxy-D-xylulose-5-phosphate reductoisomerase: dxr (MJ631_02050).
3) 2-C-Methyl-D-erythritol 4-phosphate <=> 4-(Cytidine 5'-diphospho)-2-C-methyl-D-erythritol. 2-C-Methyl-D-erythritol 4-phosphate + CTP <=> 4-(Cytidine 5'-diphospho)-2-C-methyl-D-erythritol + Diphosphate (R05633, EC 2.7.7.60). Catalysed by 2-C-methyl-D-erythritol 4-phosphate cytidylyltransferase / 2-C-methyl-D-erythritol 2,4-cyclodiphosphate synthase: ispD (MJ631_05875).
4) 4-(Cytidine 5'-diphospho)-2-C-methyl-D-erythritol <=> 2-Phospho-4-(cytidine 5'-diphospho)-2-C-methyl-D-erythritol. 4-(Cytidine 5'-diphospho)-2-C-methyl-D-erythritol + ATP <=> 2-Phospho-4-(cytidine 5'-diphospho)-2-C-methyl-D-erythritol + ADP (R05634, EC 2.7.1.148). Catalysed by 4-diphosphocytidyl-2-C-methyl-D-erythritol kinase: MJ631_02460.
5) 2-Phospho-4-(cytidine 5'-diphospho)-2-C-methyl-D-erythritol <=> 2-C-Methyl-D-erythritol 2,4-cyclodiphosphate. 2-Phospho-4-(cytidine 5'-diphospho)-2-C-methyl-D-erythritol <=> 2-C-Methyl-D-erythritol 2,4-cyclodiphosphate + CMP (R05637, EC 4.6.1.12). Catalysed by 2-C-methyl-D-erythritol 4-phosphate cytidylyltransferase / 2-C-methyl-D-erythritol 2,4-cyclodiphosphate synthase: ispD.
6) 2-C-Methyl-D-erythritol 2,4-cyclodiphosphate <=> 1-Hydroxy-2-methyl-2-butenyl 4-diphosphate. 2-C-Methyl-D-erythritol 2,4-cyclodiphosphate + 2 Reduced ferredoxin <=> 1-Hydroxy-2-methyl-2-butenyl 4-diphosphate + H2O + 2 Oxidized ferredoxin (R08689, EC 1.17.7.1). Catalysed by (E)-4-hydroxy-3-methylbut-2-enyl-diphosphate synthase: ispG (MJ631_02370). Alternatively: 1-Hydroxy-2-methyl-2-butenyl 4-diphosphate + H2O + Oxidized flavodoxin <=> 2-C-Methyl-D-erythritol 2,4-cyclodiphosphate + Reduced flavodoxin (R10859, EC 1.17.7.3). Catalysed by (E)-4-hydroxy-3-methylbut-2-enyl-diphosphate synthase: ispG.
7) 1-Hydroxy-2-methyl-2-butenyl 4-diphosphate <=> Isopentenyl diphosphate. 1-Hydroxy-2-methyl-2-butenyl 4-diphosphate + 2 Reduced ferredoxin + 2 H+ <=> Isopentenyl diphosphate + 2 Oxidized ferredoxin + H2O (R05884, EC 1.17.7.4). Catalysed by 4-hydroxy-3-methylbut-2-en-1-yl diphosphate reductase: ispH (MJ631_06305).
8) Isopentenyl diphosphate <=> Dimethylallyl diphosphate. Reaction R01123. No gene is listed for this step.

## Reaction sequence 23
1) L-Glutamine <=> Carbamoyl phosphate. 2 ATP + L-Glutamine + HCO3- + H2O <=> 2 ADP + Orthophosphate + L-Glutamate + Carbamoyl phosphate (R00575, EC 6.3.5.5). Catalysed by carbamoyl-phosphate synthase large subunit: carB (MJ631_05440); carbamoyl-phosphate synthase small subunit: carA (MJ631_04190).
2) Carbamoyl phosphate <=> N-Carbamoyl-L-aspartate. Carbamoyl phosphate + L-Aspartate <=> Orthophosphate + N-Carbamoyl-L-aspartate (R01397, EC 2.1.3.2). Catalysed by aspartate carbamoyltransferase catalytic subunit: MJ631_06840.
3) N-Carbamoyl-L-aspartate <=> (S)-Dihydroorotate. (S)-Dihydroorotate + H2O <=> N-Carbamoyl-L-aspartate (R01993, EC 3.5.2.3). Catalysed by dihydroorotase: MJ631_03310.
4) (S)-Dihydroorotate <=> Orotate. (S)-Dihydroorotate + Quinone <=> Orotate + Hydroquinone (R01868, EC 1.3.5.2). Catalysed by dihydroorotate dehydrogenase: MJ631_04615.
5) Orotate + 5-Phospho-alpha-D-ribose 1-diphosphate <=> Orotidine 5'-phosphate. Orotidine 5'-phosphate + Diphosphate <=> Orotate + 5-Phospho-alpha-D-ribose 1-diphosphate (R01870, EC 2.4.2.10). Catalysed by orotate phosphoribosyltransferase: pyrE (MJ631_00410).
6) Orotidine 5'-phosphate <=> UMP. Orotidine 5'-phosphate <=> UMP + CO2 (R00965, EC 4.1.1.23). Catalysed by orotidine-5'-phosphate decarboxylase: pyrF (MJ631_02105).

## Reaction sequence 24 (genes listed for only part of it)
1) D-Fructose 6-phosphate <=> D-Glucosamine 6-phosphate. L-Glutamine + D-Fructose 6-phosphate <=> L-Glutamate + D-Glucosamine 6-phosphate (R00768, EC 2.6.1.16). Catalysed by glutamine---fructose-6-phosphate transaminase (isomerizing): glmS (MJ631_03790).
2) D-Glucosamine 6-phosphate <=> alpha-D-Glucosamine 1-phosphate. Reaction R02060. No gene is listed for this step.
3) alpha-D-Glucosamine 1-phosphate <=> N-Acetyl-alpha-D-glucosamine 1-phosphate. Acetyl-CoA + alpha-D-Glucosamine 1-phosphate <=> CoA + N-Acetyl-alpha-D-glucosamine 1-phosphate (R05332, EC 2.3.1.157). Catalysed by bifunctional UDP-N-acetylglucosamine pyrophosphorylase / glucosamine-1-phosphate N-acetyltransferase: MJ631_04330.
4) N-Acetyl-alpha-D-glucosamine 1-phosphate <=> UDP-N-acetyl-alpha-D-glucosamine. UTP + N-Acetyl-alpha-D-glucosamine 1-phosphate <=> Diphosphate + UDP-N-acetyl-alpha-D-glucosamine (R00416, EC 2.7.7.23). Catalysed by bifunctional UDP-N-acetylglucosamine pyrophosphorylase / glucosamine-1-phosphate N-acetyltransferase: MJ631_04330.
5) UDP-N-acetyl-alpha-D-glucosamine <=> UDP-N-acetyl-3-(1-carboxyvinyl)-D-glucosamine. Phosphoenolpyruvate + UDP-N-acetyl-alpha-D-glucosamine <=> UDP-N-acetyl-3-(1-carboxyvinyl)-D-glucosamine + Orthophosphate (R00660, EC 2.5.1.7). Catalysed by UDP-N-acetylglucosamine 1-carboxyvinyltransferase: murA (MJ631_07420).
6) UDP-N-acetyl-3-(1-carboxyvinyl)-D-glucosamine <=> UDP-N-acetylmuramate. UDP-N-acetylmuramate + NAD+ <=> UDP-N-acetyl-3-(1-carboxyvinyl)-D-glucosamine + NADH + H+ (R03191, EC 1.3.1.98). Catalysed by UDP-N-acetylmuramate dehydrogenase: murB (MJ631_00395). Alternatively: UDP-N-acetylmuramate + NADP+ <=> UDP-N-acetyl-3-(1-carboxyvinyl)-D-glucosamine + NADPH + H+ (R03192, EC 1.3.1.98). Catalysed by UDP-N-acetylmuramate dehydrogenase: murB.

## Reaction sequence 25 (genes listed for only part of it)
1) Tetrahydrofolate <=> 5,10-Methylenetetrahydrofolate. 5,10-Methylenetetrahydrofolate + Glycine + H2O <=> Tetrahydrofolate + L-Serine (R00945, EC 2.1.2.1). Catalysed by glycine hydroxymethyltransferase: MJ631_06175.
2) 5,10-Methylenetetrahydrofolate <=> 5,10-Methenyltetrahydrofolate. 5,10-Methylenetetrahydrofolate + NADP+ <=> 5,10-Methenyltetrahydrofolate + NADPH (R01220, EC 1.5.1.5). Catalysed by methylenetetrahydrofolate dehydrogenase (NADP+) / methenyltetrahydrofolate cyclohydrolase: folD (MJ631_07500).
3) 5,10-Methenyltetrahydrofolate <=> 10-Formyltetrahydrofolate. 5,10-Methenyltetrahydrofolate + H2O <=> 10-Formyltetrahydrofolate + H+ (R01655, EC 3.5.4.9). Catalysed by methylenetetrahydrofolate dehydrogenase (NADP+) / methenyltetrahydrofolate cyclohydrolase: folD.
4) 10-Formyltetrahydrofolate <=> Tetrahydrofolate. Reaction R00943. No gene is listed for this step.

## Reaction sequence 26 (genes listed for only part of it)
1) Acetyl-CoA <=> Malonyl-CoA. Reaction R00742. No gene is listed for this step.
2) Malonyl-CoA <=> Malonyl-[acyl-carrier protein]. Malonyl-CoA + Acyl-carrier protein <=> CoA + Malonyl-[acyl-carrier protein] (R01626, EC 2.3.1.39). Catalysed by [acyl-carrier-protein] S-malonyltransferase: fabD (MJ631_06815).
3) From the substrate of step 1: Acetyl-CoA <=> Acetyl-[acyl-carrier protein]. Reaction R01624. No gene is listed for this step.
4) Acetyl-[acyl-carrier protein] + Malonyl-[acyl-carrier protein] <=> Acetoacetyl-[acp]. Reaction R04355 (fabF), as in step 1 of reaction sequence 1.
* Alternative to steps 3-4: Acetyl-CoA + Malonyl-[acyl-carrier protein] <=> Acetoacetyl-[acp]. Acetyl-CoA + Malonyl-[acyl-carrier protein] <=> Acetoacetyl-[acp] + CoA + CO2 (R10707, EC 2.3.1.180). Catalysed by 3-oxoacyl-[acyl-carrier-protein] synthase III: MJ631_04890.

## Reaction sequence 27 (genes listed for only part of it)
1) Dimethylallyl diphosphate + Isopentenyl diphosphate <=> Geranyl diphosphate. Dimethylallyl diphosphate + Isopentenyl diphosphate <=> Diphosphate + Geranyl diphosphate (R01658, EC 2.5.1.1). Catalysed by farnesyl diphosphate synthase: MJ631_07435.
2) Geranyl diphosphate + Isopentenyl diphosphate <=> trans,trans-Farnesyl diphosphate. Geranyl diphosphate + Isopentenyl diphosphate <=> Diphosphate + trans,trans-Farnesyl diphosphate (R02003, EC 2.5.1.10). Catalysed by farnesyl diphosphate synthase: MJ631_07435.
3) trans,trans-Farnesyl diphosphate + Isopentenyl diphosphate <=> Geranylgeranyl diphosphate. Reaction R02061. No gene is listed for this step.

## Further reactions
* Propanoyl-CoA <=> (S)-Methylmalonyl-CoA. ATP + Propanoyl-CoA + HCO3- <=> ADP + Orthophosphate + (S)-Methylmalonyl-CoA (R01859, EC 6.4.1.3). Catalysed by propionyl-CoA carboxylase alpha subunit: MJ631_06510; propionyl-CoA carboxylase beta subunit: MJ631_05575.
* L-Methionine <=> S-Adenosyl-L-methionine. Orthophosphate + Diphosphate + S-Adenosyl-L-methionine <=> ATP + L-Methionine + H2O (R00177, EC 2.5.1.6). Catalysed by S-adenosylmethionine synthetase: metK (MJ631_04295).
* trans-Anhydromevalonate 5-phosphate <=> Isopentenyl phosphate. trans-Anhydromevalonate 5-phosphate <=> Isopentenyl phosphate + CO2 (R12895, EC 4.1.1.126). Catalysed by flavin prenyltransferase: MJ631_07495.
* 2-Phosphoglycolate <=> Glycolate. 2-Phosphoglycolate + H2O <=> Glycolate + Orthophosphate (R01334, EC 3.1.3.18). Catalysed by phosphoglycolate phosphatase: MJ631_03020.
* Glycine <=> Ammonia. Glycine + Tetrahydrofolate + NAD+ <=> 5,10-Methylenetetrahydrofolate + Ammonia + CO2 + NADH + H+ (R01221, EC 1.4.1.27). Catalysed by dihydrolipoyl dehydrogenase: lpdA.
* Demethylmenaquinol <=> Menaquinol. Demethylmenaquinol + S-Adenosyl-L-methionine <=> Menaquinol + S-Adenosyl-L-homocysteine (R09736, EC 2.1.1.163). Catalysed by demethylmenaquinone methyltransferase / 2-methoxy-6-polyprenyl-1,4-benzoquinol methylase: ubiE.
* UDP-glucose <=> UDP-glucuronate. UDP-glucose + H2O + 2 NAD+ <=> UDP-glucuronate + 2 NADH + 2 H+ (R00286, EC 1.1.1.22). Catalysed by UDPglucose 6-dehydrogenase: MJ631_02935.
* L-Cystathionine <=> L-Homocysteine. L-Cystathionine + H2O <=> L-Homocysteine + Ammonia + Pyruvate (R01286, EC 4.4.1.13). Catalysed by cysteine-S-conjugate beta-lyase: metC (MJ631_02625).
* Coproporphyrin III <=> Fe-coproporphyrin III. Fe-coproporphyrin III + 2 H+ <=> Coproporphyrin III + Fe2+ (R11329, EC 4.99.1.9). Catalysed by protoporphyrin/coproporphyrin ferrochelatase: hemH.
* (Z)-But-2-ene-1,2,3-tricarboxylate <=> (2S,3R)-3-Hydroxybutane-1,2,3-tricarboxylate. (2S,3R)-3-Hydroxybutane-1,2,3-tricarboxylate <=> (Z)-But-2-ene-1,2,3-tricarboxylate + H2O (R04425, EC 4.2.1.99). Catalysed by aconitate hydratase A / 2-methylisocitrate dehydratase: acnA.
* D-Mannose 6-phosphate <=> D-Mannose 1-phosphate (R01818, EC 5.4.2.8). Catalysed by phosphomannomutase: MJ631_04355.
* Oxaloacetate <=> L-Aspartate. L-Aspartate + 2-Oxoglutarate <=> Oxaloacetate + L-Glutamate (R00355, EC 2.6.1.1). Catalysed by aspartate aminotransferase: MJ631_06155.
* Glycine <=> 5-Aminolevulinate. Succinyl-CoA + Glycine <=> 5-Aminolevulinate + CoA + CO2 (R00830, EC 2.3.1.37). Catalysed by 5-aminolevulinate synthase: hemA (MJ631_07330).
* N-Acetyl-L-glutamate <=> N-Acetyl-L-glutamate 5-phosphate. ATP + N-Acetyl-L-glutamate <=> ADP + N-Acetyl-L-glutamate 5-phosphate (R02649, EC 2.7.2.8). Catalysed by acetylglutamate kinase: argB (MJ631_03135).
* N-Acetyl-L-glutamate 5-semialdehyde <=> N-Acetylornithine. N-Acetylornithine + 2-Oxoglutarate <=> N-Acetyl-L-glutamate 5-semialdehyde + L-Glutamate (R02283, EC 2.6.1.11). Catalysed by acetylornithine/N-succinyldiaminopimelate aminotransferase: MJ631_07305, MJ631_07480.
* Anthraniloyl-CoA <=> 2-Methylquinolin-4-ol. Anthraniloyl-CoA + 2 Malonyl-CoA <=> 2-Methylquinolin-4-ol + 3 CO2 + 3 CoA (R12049, EC 2.3.1.-). Catalysed by acyl carrier protein: acpP (MJ631_07430).
* Pantetheine 4'-phosphate <=> Dephospho-CoA. ATP + Pantetheine 4'-phosphate <=> Diphosphate + Dephospho-CoA (R03035, EC 2.7.7.3). Catalysed by pantetheine-phosphate adenylyltransferase: coaD (MJ631_02325).
* 3-Amino-2-oxopropyl phosphate <=> Pyridoxine phosphate. 3-Amino-2-oxopropyl phosphate + 1-Deoxy-D-xylulose 5-phosphate <=> Pyridoxine phosphate + Orthophosphate + 2 H2O (R05838, EC 2.6.99.2). Catalysed by pyridoxine 5-phosphate synthase: MJ631_06485.
* Pyridoxine phosphate <=> Pyridoxal phosphate. Pyridoxine phosphate + Oxygen <=> Hydrogen peroxide + Pyridoxal phosphate (R00278, EC 1.4.3.5). Catalysed by pyridoxamine 5'-phosphate oxidase: pdxH (MJ631_05610).
* IMP <=> Inosine. IMP + H2O <=> Inosine + Orthophosphate (R01126, EC 3.1.3.5). Catalysed by 5'/3'-nucleotidase: surE (MJ631_07085).
* AMP <=> Adenosine. AMP + H2O <=> Adenosine + Orthophosphate (R00183, EC 3.1.3.5). Catalysed by 5'/3'-nucleotidase: surE.
* Thiamine <=> Thiamin diphosphate. ATP + Thiamine <=> AMP + Thiamin diphosphate (R00619, EC 2.7.6.2). Catalysed by thiamine pyrophosphokinase: MJ631_03890.
* Ammonia <=> L-Glutamine. ATP + L-Glutamate + Ammonia <=> ADP + Orthophosphate + L-Glutamine (R00253, EC 6.3.1.2). Catalysed by glutamine synthetase: MJ631_01960.
* (2R)-3-Sulfolactate <=> 3-Sulfopyruvate. (2R)-3-Sulfolactate + NAD+ <=> 3-Sulfopyruvate + NADH + H+ (R07136, EC 1.1.1.37). Catalysed by malate dehydrogenase: mdh.
* L-Tyrosine <=> 3-(4-Hydroxyphenyl)pyruvate. L-Tyrosine + 2-Oxoglutarate <=> 3-(4-Hydroxyphenyl)pyruvate + L-Glutamate (R00734, EC 2.6.1.1). Catalysed by aspartate aminotransferase: MJ631_06155.
* Dephospho-CoA <=> CoA. ATP + Dephospho-CoA <=> ADP + CoA (R00130, EC 2.7.1.24). Catalysed by dephospho-CoA kinase: coaE (MJ631_03300).
* 1D-myo-Inositol 3-phosphate <=> myo-Inositol. 1D-myo-Inositol 3-phosphate + H2O <=> myo-Inositol + Orthophosphate (R01187, EC 3.1.3.25). Catalysed by myo-inositol-1(or 4)-monophosphatase: MJ631_07325.
* Dihydrolipoylprotein <=> Lipoylprotein. Dihydrolipoylprotein + NAD+ <=> Lipoylprotein + NADH + H+ (R03815, EC 1.8.1.4). Catalysed by dihydrolipoyl dehydrogenase: lpdA.
* 1-Acyl-sn-glycerol 3-phosphate <=> Phosphatidate. Phosphatidate + CoA <=> 1-Acyl-sn-glycerol 3-phosphate + Acyl-CoA (R02241, EC 2.3.1.51). Catalysed by 1-acyl-sn-glycerol-3-phosphate acyltransferase: MJ631_05920.
* GMP <=> Guanosine. GMP + H2O <=> Guanosine + Orthophosphate (R01227, EC 3.1.3.5). Catalysed by 5'/3'-nucleotidase: surE.
* Phenylpyruvate <=> L-Phenylalanine. L-Phenylalanine + 2-Oxoglutarate <=> Phenylpyruvate + L-Glutamate (R00694, EC 2.6.1.1). Catalysed by aspartate aminotransferase: MJ631_06155.

Name of this pathway: Metabolic pathways - Wolbachia endosymbiont of Oryzaephilus surinamensis
KEGG pathway ssiv01100
